Pathway: Biosynthesis of various plant secondary metabolites - Idiomarina sp. OXR-189
KEGG pathway idx00999
Organism: Idiomarina sp. OXR-189 (Prokaryotes > Bacteria > other Gammaproteobacteria > Idiomarina)
Derived from the reference map by orthology, which does not show that the pathway is active here.
Only part of this genome's gene assignments is listed here.
Class: Metabolism > Biosynthesis of other secondary metabolites

## Reactions
L-Methionine => S-Adenosyl-L-methionine. Orthophosphate + Diphosphate + S-Adenosyl-L-methionine <=> ATP + L-Methionine + H2O (R00177, EC 2.5.1.6). Catalysed by S-adenosylmethionine synthetase: metK (UM402_10810).
